Pyrimidine catabolism in an organism or community that the file does not name
Subsystem of SRR9220141.asm1 (Gibbons-Lab/2021_microbiome_course_data), a genome-scale metabolic model of an organism or community that the file does not name. It holds 6 reactions and 2 genes.
The model file names no subsystems; reactions are grouped by the subsystem or pathway that their identifiers have in BiGG, VMH, KEGG or MetaCyc, so a group may be only a fragment of its pathway.

- 5,6-dihydrouracil + H2O → N-Carbamoyl-beta-alanine + H+ in the cytosol. Dihydropyrimidinase (5,6-dihydrouracil) (EC 3.5.2.2), encoded by k141_103_35.
- N-Carbamoyl-beta-alanine + H2O + 2 H+ → Beta-Alanine + CO2 + Ammonium in the cytosol. B-ureidopropionase (EC 3.5.1.6), no gene assigned.
- 5,6-Dihydrothymine + H2O → 3-Ureidoisobutyrate + H+ in the cytosol. Dihydropyrimidinase (dihydrothymine) (EC 3.5.2.2), encoded by k141_103_35.
- 3-Ureidoisobutyrate + H2O + 2 H+ → D-3-Amino-isobutanoate + CO2 + Ammonium in the cytosol. Beta-ureidopropionase (D-3-amino-isobutanoate forming), no gene assigned.
- 5,6-dihydrouracil + Nicotinamide adenine dinucleotide phosphate ⇌ H+ + Nicotinamide adenine dinucleotide phosphate - reduced + Uracil in the cytosol. Dihydrouracil dehydrogenase (NADP) (EC 1.3.1.2), encoded by k141_49_59.
- 5,6-Dihydrothymine + Nicotinamide adenine dinucleotide phosphate ⇌ H+ + Nicotinamide adenine dinucleotide phosphate - reduced + Thymine in the cytosol. Dihydrothymin dehydrogenase (NADP) (EC 1.3.1.2), encoded by k141_49_59.